AGORA2 Escherichia coli 88 0221: Transport, periplasmatic (part 2 of 6)
Organism: Escherichia coli 88 0221
1137 reactions.

177. L-alanyl-L-glutamine diffusion extracellular to periplasm (ALAGLNtex)
   L-alanyl-L-glutamine [extracellular space] <=> L-alanyl-L-glutamine [periplasm]

178. L-alanyl-L-glutamine transport via ABC system, periplasmatic (ALAGLNabcpp)
   L-alanyl-L-glutamine [periplasm] + ATP [cytosol] + Water [cytosol] => ADP [cytosol] + L-alanyl-L-glutamine [cytosol] + proton [cytosol] + hydrogenphosphate [cytosol]

179. L-alanyl-L-glutamate diffusion extracellular to periplasm (ALAGLUtex)
   L-alanyl-L-glutamate [extracellular space] <=> L-alanyl-L-glutamate [periplasm]

180. L-alanyl-L-glutamate transport via ABC system, periplasmatic (ALAGLUabcpp)
   L-alanyl-L-glutamate [periplasm] + ATP [cytosol] + Water [cytosol] => ADP [cytosol] + L-alanyl-L-glutamate [cytosol] + proton [cytosol] + hydrogenphosphate [cytosol]

181. L-alanylglycine diffusion extracellular to periplasm (ALAGLYtex)
   L-alanylglycine [extracellular space] <=> L-alanylglycine [periplasm]

182. L-alanylglycine transport via ABC system, periplasmatic (ALAGLYabcpp)
   L-alanylglycine [periplasm] + ATP [cytosol] + Water [cytosol] => ADP [cytosol] + L-alanylglycine [cytosol] + proton [cytosol] + hydrogenphosphate [cytosol]

183. L-alanyl-L-histidine diffusion extracellular to periplasm (ALAHIStex)
   L-alanyl-L-histidine [extracellular space] <=> L-alanyl-L-histidine [periplasm]

184. L-alanyl-L-histidine transport via ABC system, periplasmatic (ALAHISabcpp)
   L-alanyl-L-histidine [periplasm] + ATP [cytosol] + Water [cytosol] => ADP [cytosol] + L-alanyl-L-histidine [cytosol] + proton [cytosol] + hydrogenphosphate [cytosol]

185. L-alanyl-L-leucine diffusion extracellular to periplasm (ALALEUtex)
   L-alanyl-L-leucine [extracellular space] <=> L-alanyl-L-leucine [periplasm]

186. L-alanyl-L-leucine transport via ABC system, periplasmatic (ALALEUabcpp)
   L-alanyl-L-leucine [periplasm] + ATP [cytosol] + Water [cytosol] => ADP [cytosol] + L-alanyl-L-leucine [cytosol] + proton [cytosol] + hydrogenphosphate [cytosol]

187. L-alanyl-L-threonine diffusion extracellular to periplasm (ALATHRtex)
   L-alanyl-L-threonine [extracellular space] <=> L-alanyl-L-threonine [periplasm]

188. L-alanyl-L-threonine transport via ABC system, periplasmatic (ALATHRabcpp)
   L-alanyl-L-threonine [periplasm] + ATP [cytosol] + Water [cytosol] => ADP [cytosol] + L-alanyl-L-threonine [cytosol] + proton [cytosol] + hydrogenphosphate [cytosol]

189. D-alanine diffusion extracellular to periplasm (ALA_Dtex)
   D-alanine [extracellular space] <=> D-alanine [periplasm]

190. D-Alanine Transport via Proton Symport, periplasmatic (DALAt2rpp)
   D-alanine [periplasm] + proton [periplasm] <=> D-alanine [cytosol] + proton [cytosol]

191. L-alanine diffusion extracellular to periplasm (ALA_Ltex)
   L-alanine [extracellular space] <=> L-alanine [periplasm]

192. Transport of Alanine via Pat4, periplasmatic (ALAPAT4tepp)
   L-alanine [periplasm] <=> L-alanine [cytosol]

193. L-alanine transport in via proton symport, periplasmatic (ALAt2pp)
   L-alanine [periplasm] + proton [periplasm] => L-alanine [cytosol] + proton [cytosol]

194. Allantoin diffusion extracellular to periplasm (ALLTNtex)
   Allantoin [extracellular space] <=> Allantoin [periplasm]

195. Allatoin transport in via proton symport, periplasmatic (ALLTNt2rpp)
   Allantoin [periplasm] + proton [periplasm] <=> Allantoin [cytosol] + proton [cytosol]

196. 4-Hydroxyalprazolam Glucuronide diffusion extracellular to periplasm (ALPZ_4OH_GLCtex)
   4-Hydroxyalprazolam Glucuronide [extracellular space] <=> 4-Hydroxyalprazolam Glucuronide [periplasm]

197. Glucuronate transport in via proton symport 4-Hydroxyalprazolam Glucuronide, periplasmatic (ALPZ_4OH_GLCt2pp)
   4-Hydroxyalprazolam Glucuronide [periplasm] + proton [periplasm] => 4-Hydroxyalprazolam Glucuronide [cytosol] + proton [cytosol]

198. beta-glucuronidase reaction product export 4-Hydroxyalprazolam, periplasmatic (ALPZ_4OHtepp)
   4-Hydroxyalprazolam [cytosol] => 4-Hydroxyalprazolam [periplasm]

199. 4-Hydroxyalprazolam diffusion extracellular to periplasm (ALPZ_4OHtex)
   4-Hydroxyalprazolam [extracellular space] <=> 4-Hydroxyalprazolam [periplasm]

200. Alpha-Hydroxyalprazolam Glucuronide diffusion extracellular to periplasm (ALPZ_AOH_GLCtex)
   Alpha-Hydroxyalprazolam Glucuronide [extracellular space] <=> Alpha-Hydroxyalprazolam Glucuronide [periplasm]

201. Glucuronate transport in via proton symport Alpha-Hydroxyalprazolam Glucuronide, periplasmatic (ALPZ_AOH_GLCt2pp)
   Alpha-Hydroxyalprazolam Glucuronide [periplasm] + proton [periplasm] => Alpha-Hydroxyalprazolam Glucuronide [cytosol] + proton [cytosol]

202. beta-glucuronidase reaction product export Alpha-Hydroxyalprazolam, periplasmatic (ALPZ_AOHtepp)
   Alpha-Hydroxyalprazolam [cytosol] => Alpha-Hydroxyalprazolam [periplasm]

203. Alpha-Hydroxyalprazolam diffusion extracellular to periplasm (ALPZ_AOHtex)
   Alpha-Hydroxyalprazolam [extracellular space] <=> Alpha-Hydroxyalprazolam [periplasm]

204. Desmethylalfentanil Glucuronide (AM14 Glucuronide) diffusion extracellular to periplasm (AM14_GLCtex)
   Desmethylalfentanil Glucuronide (AM14 Glucuronide) [extracellular space] <=> Desmethylalfentanil Glucuronide (AM14 Glucuronide) [periplasm]

205. Glucuronate transport in via proton symport Desmethylalfentanil Glucuronide (AM14 Glucuronide), periplasmatic (AM14_GLCt2pp)
   Desmethylalfentanil Glucuronide (AM14 Glucuronide) [periplasm] + proton [periplasm] => Desmethylalfentanil Glucuronide (AM14 Glucuronide) [cytosol] + proton [cytosol]

206. beta-glucuronidase reaction product export Desmethylalfentanil (AM14), periplasmatic (AM14tepp)
   Desmethylalfentanil (AM14) [cytosol] => Desmethylalfentanil (AM14) [periplasm]

207. Desmethylalfentanil (AM14) diffusion extracellular to periplasm (AM14tex)
   Desmethylalfentanil (AM14) [extracellular space] <=> Desmethylalfentanil (AM14) [periplasm]

208. beta-glucuronidase reaction product export AM1c (cyclosporine), periplasmatic (AM1CCStepp)
   AM1c (cyclosporine) [cytosol] => AM1c (cyclosporine) [periplasm]

209. AM1c (cyclosporine) diffusion extracellular to periplasm (AM1CCStex)
   AM1c (cyclosporine) [extracellular space] <=> AM1c (cyclosporine) [periplasm]

210. AM1c-glucuronide (cyclosporine) diffusion extracellular to periplasm (AM1CGLCtex)
   AM1c-glucuronide (cyclosporine) [extracellular space] <=> AM1c-glucuronide (cyclosporine) [periplasm]

211. Glucuronate transport in via proton symport AM1c-glucuronide (cyclosporine), periplasmatic (AM1CGLCt2pp)
   AM1c-glucuronide (cyclosporine) [periplasm] + proton [periplasm] => AM1c-glucuronide (cyclosporine) [cytosol] + proton [cytosol]

212. N-(4-Hydroxyphenyl)Propanamide Glucuronide (AM5 Glucuronide) diffusion extracellular to periplasm (AM5_GLCtex)
   N-(4-Hydroxyphenyl)Propanamide Glucuronide (AM5 Glucuronide) [extracellular space] <=> N-(4-Hydroxyphenyl)Propanamide Glucuronide (AM5 Glucuronide) [periplasm]

213. Glucuronate transport in via proton symport N-(4-Hydroxyphenyl)Propanamide Glucuronide (AM5 Glucuronide), periplasmatic (AM5_GLCt2pp)
   N-(4-Hydroxyphenyl)Propanamide Glucuronide (AM5 Glucuronide) [periplasm] + proton [periplasm] => N-(4-Hydroxyphenyl)Propanamide Glucuronide (AM5 Glucuronide) [cytosol] + proton [cytosol]

214. beta-glucuronidase reaction product export N-(4-Hydroxyphenyl)Propanamide (AM5), periplasmatic (AM5tepp)
   N-(4-Hydroxyphenyl)Propanamide (AM5) [cytosol] => N-(4-Hydroxyphenyl)Propanamide (AM5) [periplasm]

215. N-(4-Hydroxyphenyl)Propanamide (AM5) diffusion extracellular to periplasm (AM5tex)
   N-(4-Hydroxyphenyl)Propanamide (AM5) [extracellular space] <=> N-(4-Hydroxyphenyl)Propanamide (AM5) [periplasm]

216. Desmethylnoralfentanil Glucuronide (AM6 Glucuronide) diffusion extracellular to periplasm (AM6_GLCtex)
   Desmethylnoralfentanil Glucuronide (AM6 Glucuronide) [extracellular space] <=> Desmethylnoralfentanil Glucuronide (AM6 Glucuronide) [periplasm]

217. Glucuronate transport in via proton symport Desmethylnoralfentanil Glucuronide (AM6 Glucuronide), periplasmatic (AM6_GLCt2pp)
   Desmethylnoralfentanil Glucuronide (AM6 Glucuronide) [periplasm] + proton [periplasm] => Desmethylnoralfentanil Glucuronide (AM6 Glucuronide) [cytosol] + proton [cytosol]

218. beta-glucuronidase reaction product export Desmethylnoralfentanil (AM6), periplasmatic (AM6tepp)
   Desmethylnoralfentanil (AM6) [cytosol] => Desmethylnoralfentanil (AM6) [periplasm]

219. Desmethylnoralfentanil (AM6) diffusion extracellular to periplasm (AM6tex)
   Desmethylnoralfentanil (AM6) [extracellular space] <=> Desmethylnoralfentanil (AM6) [periplasm]

220. Carboxylamiodarone Glucuronide (M19) diffusion extracellular to periplasm (AMIO_C_GLCtex)
   Carboxylamiodarone Glucuronide (M19) [extracellular space] <=> Carboxylamiodarone Glucuronide (M19) [periplasm]

221. Glucuronate transport in via proton symport Carboxylamiodarone Glucuronide (M19), periplasmatic (AMIO_C_GLCt2pp)
   Carboxylamiodarone Glucuronide (M19) [periplasm] + proton [periplasm] => Carboxylamiodarone Glucuronide (M19) [cytosol] + proton [cytosol]

222. beta-glucuronidase reaction product export Carboxylamiodarone (M12), periplasmatic (AMIO_Ctepp)
   Carboxylamiodarone (M12) [cytosol] => Carboxylamiodarone (M12) [periplasm]

223. Carboxylamiodarone (M12) diffusion extracellular to periplasm (AMIO_Ctex)
   Carboxylamiodarone (M12) [extracellular space] <=> Carboxylamiodarone (M12) [periplasm]

224. Amiodarone Glucuronide (M16) diffusion extracellular to periplasm (AMIO_GLCtex)
   Amiodarone Glucuronide (M16) [extracellular space] <=> Amiodarone Glucuronide (M16) [periplasm]

225. Glucuronate transport in via proton symport Amiodarone Glucuronide (M16), periplasmatic (AMIO_GLCt2pp)
   Amiodarone Glucuronide (M16) [periplasm] + proton [periplasm] => Amiodarone Glucuronide (M16) [cytosol] + proton [cytosol]

226. beta-glucuronidase reaction product export Amiodarone, periplasmatic (AMIOtepp)
   Amiodarone [cytosol] => Amiodarone [periplasm]

227. Amiodarone diffusion extracellular to periplasm (AMIOtex)
   Amiodarone [extracellular space] <=> Amiodarone [periplasm]

228. Amantadine M6 Glucuronide diffusion extracellular to periplasm (AMNTD_M6_GLCtex)
   Amantadine M6 Glucuronide [extracellular space] <=> Amantadine M6 Glucuronide [periplasm]

229. Glucuronate transport in via proton symport Amantadine M6 Glucuronide, periplasmatic (AMNTD_M6_GLCt2pp)
   Amantadine M6 Glucuronide [periplasm] + proton [periplasm] => Amantadine M6 Glucuronide [cytosol] + proton [cytosol]

230. beta-glucuronidase reaction product export Oxidation Product Of M3 M6, periplasmatic (AMNTD_M6tepp)
   Oxidation Product Of M3 M6 [cytosol] => Oxidation Product Of M3 M6 [periplasm]

231. Oxidation Product Of M3 M6 diffusion extracellular to periplasm (AMNTD_M6tex)
   Oxidation Product Of M3 M6 [extracellular space] <=> Oxidation Product Of M3 M6 [periplasm]

232. 4-Aminobenzoylglycine Glucuronide diffusion extracellular to periplasm (AMN_B_GLY_GLCtex)
   4-Aminobenzoylglycine Glucuronide [extracellular space] <=> 4-Aminobenzoylglycine Glucuronide [periplasm]

233. Glucuronate transport in via proton symport 4-Aminobenzoylglycine Glucuronide, periplasmatic (AMN_B_GLY_GLCt2pp)
   4-Aminobenzoylglycine Glucuronide [periplasm] + proton [periplasm] => 4-Aminobenzoylglycine Glucuronide [cytosol] + proton [cytosol]

234. beta-glucuronidase reaction product export 4-Aminobenzoylglycine, periplasmatic (AMN_B_GLYtepp)
   4-Aminobenzoylglycine [cytosol] => 4-Aminobenzoylglycine [periplasm]

235. 4-Aminobenzoylglycine diffusion extracellular to periplasm (AMN_B_GLYtex)
   4-Aminobenzoylglycine [extracellular space] <=> 4-Aminobenzoylglycine [periplasm]

236. 7-Amino Nitrozepam diffusion extracellular to periplasm (ANZPtex)
   7-Amino Nitrozepam [extracellular space] <=> 7-Amino Nitrozepam [periplasm]

237. L-arabinose diffusion extracellular to periplasm (ARAB_Ltex)
   L-arabinose [extracellular space] <=> L-arabinose [periplasm]

238. L-arabinose transport via ABC system, periplasmatic (ARBabcpp), EC 3.6.3.17
   L-arabinose [periplasm] + ATP [cytosol] + Water [cytosol] => ADP [cytosol] + L-arabinose [cytosol] + proton [cytosol] + hydrogenphosphate [cytosol]

239. Arbutin diffusion extracellular to periplasm (ARBTtex)
   Arbutin [extracellular space] <=> Arbutin [periplasm]

240. arbutin transport via PEP:Pyr PTS, periplasmatic (ARBTptspp)
   Arbutin [periplasm] + Phosphoenolpyruvate [cytosol] => Arbutin 6-phosphate [cytosol] + Pyruvate [cytosol]

241. L-arginine diffusion extracellular to periplasm (ARG_Ltex)
   L-arginine [extracellular space] <=> L-arginine [periplasm]

242. Y+Lat2 Utilized Transport, periplasmatic (r1667pp)
   L-arginine [periplasm] + Ornithine [cytosol] <=> L-arginine [cytosol] + Ornithine [periplasm]

243. ornithine transport via ABC system, periplasmatic (ORNabcpp), EC 3.6.3.21
   ATP [cytosol] + Water [cytosol] + Ornithine [periplasm] => ADP [cytosol] + proton [cytosol] + Ornithine [cytosol] + hydrogenphosphate [cytosol]

244. putrescine/ornithine antiporter, periplasmatic (PTRCORNt7pp)
   Ornithine [cytosol] + Putrescine [periplasm] <=> Ornithine [periplasm] + Putrescine [cytosol]

245. Ornithine diffusion extracellular to periplasm (ORNtex)
   Ornithine [extracellular space] <=> Ornithine [periplasm]

246. putrescine excretion (cytosol to extracellular), periplasmatic (PTRCtex2pp)
   Putrescine [cytosol] => Putrescine [periplasm]

247. Putrescine-ABC transport, periplasmatic (PTRCabcpp), EC 3.6.3.31
   ATP [cytosol] + Water [cytosol] + Putrescine [periplasm] => ADP [cytosol] + proton [cytosol] + hydrogenphosphate [cytosol] + Putrescine [cytosol]

248. putrescine transport in via proton symport, periplasmatic (PTRCt2pp)
   proton [periplasm] + Putrescine [periplasm] => proton [cytosol] + Putrescine [cytosol]

249. Putrescine diffusion extracellular to periplasm (PTRCtex)
   Putrescine [extracellular space] <=> Putrescine [periplasm]

250. L-asparagine diffusion extracellular to periplasm (ASN_Ltex)
   L-asparagine [extracellular space] <=> L-asparagine [periplasm]

251. L-asparagine reversible transport via proton symport, periplasmatic (ASNt2rpp)
   L-asparagine [periplasm] + proton [periplasm] <=> L-asparagine [cytosol] + proton [cytosol]

252. arsenite diffusion extracellular to periplasm (ASO3tex)
   arsenite [extracellular space] <=> arsenite [periplasm]

253. arsenite transport via diffusion, periplasmatic (ASO3tpp)
   arsenite [periplasm] <=> arsenite [cytosol]

254. arsenate diffusion extracellular to periplasm (ASO4tex)
   arsenate [extracellular space] <=> arsenate [periplasm]

255. Arsenate transport via permease, periplasmatic (ASO4tpp)
   arsenate [periplasm] <=> arsenate [cytosol]

256. L-aspartate diffusion extracellular to periplasm (ASP_Ltex)
   L-aspartate [extracellular space] <=> L-aspartate [periplasm]

257. L-aspartate transport via ABC system, periplasmatic (ASPabcpp), EC 3.6.3.21
   L-aspartate [periplasm] + ATP [cytosol] + Water [cytosol] => ADP [cytosol] + L-aspartate [cytosol] + proton [cytosol] + hydrogenphosphate [cytosol]

258. Aspartate transport via proton symport (2 H) irreversible, periplasmatic (ASPt2_2ipp)
   L-aspartate [periplasm] + 2 proton [periplasm] => L-aspartate [cytosol] + 2 proton [cytosol]

259. L-asparate transport via proton symport (3 H), periplasmatic (ASPt2_3pp)
   L-aspartate [periplasm] + 3 proton [periplasm] => L-aspartate [cytosol] + 3 proton [cytosol]

260. beta-glucuronidase reaction product export atorvastatin-acid, periplasmatic (ATVACIDtepp)
   atorvastatin-acid [cytosol] => atorvastatin-acid [periplasm]

261. atorvastatin-acid diffusion extracellular to periplasm (ATVACIDtex)
   atorvastatin-acid [extracellular space] <=> atorvastatin-acid [periplasm]

262. atorvastatin-acyl-glucuronide / G2 diffusion extracellular to periplasm (ATVACYLGLUCtex)
   atorvastatin-acyl-glucuronide / G2 [extracellular space] <=> atorvastatin-acyl-glucuronide / G2 [periplasm]

263. Glucuronate transport in via proton symport atorvastatin-acyl-glucuronide / G2, periplasmatic (ATVACYLGLUCt2pp)
   atorvastatin-acyl-glucuronide / G2 [periplasm] + proton [periplasm] => atorvastatin-acyl-glucuronide / G2 [cytosol] + proton [cytosol]

264. atorvastatin-ether-glucuronide -G1 diffusion extracellular to periplasm (ATVETHGLUCtex)
   atorvastatin-ether-glucuronide -G1 [extracellular space] <=> atorvastatin-ether-glucuronide -G1 [periplasm]

265. Glucuronate transport in via proton symport atorvastatin-ether-glucuronide -G1, periplasmatic (ATVETHGLUCt2pp)
   atorvastatin-ether-glucuronide -G1 [periplasm] + proton [periplasm] => atorvastatin-ether-glucuronide -G1 [cytosol] + proton [cytosol]

266. atorvastatin-lactone-ether-glucuronide / G3 diffusion extracellular to periplasm (ATVLACGLUCtex)
   atorvastatin-lactone-ether-glucuronide / G3 [extracellular space] <=> atorvastatin-lactone-ether-glucuronide / G3 [periplasm]

267. Glucuronate transport in via proton symport atorvastatin-lactone-ether-glucuronide / G3, periplasmatic (ATVLACGLUCt2pp)
   atorvastatin-lactone-ether-glucuronide / G3 [periplasm] + proton [periplasm] => atorvastatin-lactone-ether-glucuronide / G3 [cytosol] + proton [cytosol]

268. beta-glucuronidase reaction product export atorvastatin-lactone, periplasmatic (ATVLACtepp)
   atorvastatin-lactone [cytosol] => atorvastatin-lactone [periplasm]

269. atorvastatin-lactone diffusion extracellular to periplasm (ATVLACtex)
   atorvastatin-lactone [extracellular space] <=> atorvastatin-lactone [periplasm]

270. Bis-(P-Hydroxy-Phenyl)-Pyridyl-2-Methane Glucuronide diffusion extracellular to periplasm (BHPM_GLCtex)
   Bis-(P-Hydroxy-Phenyl)-Pyridyl-2-Methane Glucuronide [extracellular space] <=> Bis-(P-Hydroxy-Phenyl)-Pyridyl-2-Methane Glucuronide [periplasm]

271. Glucuronate transport in via proton symport Bis-(P-Hydroxy-Phenyl)-Pyridyl-2-Methane Glucuronide, periplasmatic (BHPM_GLCt2pp)
   Bis-(P-Hydroxy-Phenyl)-Pyridyl-2-Methane Glucuronide [periplasm] + proton [periplasm] => Bis-(P-Hydroxy-Phenyl)-Pyridyl-2-Methane Glucuronide [cytosol] + proton [cytosol]

272. beta-glucuronidase reaction product export (Bis-(P-Hydroxyphenyl)-Pyridyl-2-Methane, periplasmatic (BHPMtepp)
   (Bis-(P-Hydroxyphenyl)-Pyridyl-2-Methane [cytosol] => (Bis-(P-Hydroxyphenyl)-Pyridyl-2-Methane [periplasm]

273. (Bis-(P-Hydroxyphenyl)-Pyridyl-2-Methane diffusion extracellular to periplasm (BHPMtex)
   (Bis-(P-Hydroxyphenyl)-Pyridyl-2-Methane [extracellular space] <=> (Bis-(P-Hydroxyphenyl)-Pyridyl-2-Methane [periplasm]

274. beta-glucuronidase reaction product export BILR 355, periplasmatic (BILR_355tepp)
   BILR 355 [cytosol] => BILR 355 [periplasm]

275. BILR 355 diffusion extracellular to periplasm (BILR_355tex)
   BILR 355 [extracellular space] <=> BILR 355 [periplasm]

276. BILR M10 diffusion extracellular to periplasm (BILR_M10tex)
   BILR M10 [extracellular space] <=> BILR M10 [periplasm]

277. Glucuronate transport in via proton symport BILR M10, periplasmatic (BILR_M10t2pp)
   BILR M10 [periplasm] + proton [periplasm] => BILR M10 [cytosol] + proton [cytosol]

278. BILR M12 diffusion extracellular to periplasm (BILR_M12tex)
   BILR M12 [extracellular space] <=> BILR M12 [periplasm]

279. Glucuronate transport in via proton symport BILR M12, periplasmatic (BILR_M12t2pp)
   BILR M12 [periplasm] + proton [periplasm] => BILR M12 [cytosol] + proton [cytosol]

280. beta-glucuronidase reaction product export BILR M14, periplasmatic (BILR_M14tepp)
   BILR M14 [cytosol] => BILR M14 [periplasm]

281. BILR M14 diffusion extracellular to periplasm (BILR_M14tex)
   BILR M14 [extracellular space] <=> BILR M14 [periplasm]

282. BILR M15 diffusion extracellular to periplasm (BILR_M15tex)
   BILR M15 [extracellular space] <=> BILR M15 [periplasm]

283. Glucuronate transport in via proton symport BILR M15, periplasmatic (BILR_M15t2pp)
   BILR M15 [periplasm] + proton [periplasm] => BILR M15 [cytosol] + proton [cytosol]

284. BILR M16 diffusion extracellular to periplasm (BILR_M16tex)
   BILR M16 [extracellular space] <=> BILR M16 [periplasm]

285. Glucuronate transport in via proton symport BILR M16, periplasmatic (BILR_M16t2pp)
   BILR M16 [periplasm] + proton [periplasm] => BILR M16 [cytosol] + proton [cytosol]

286. beta-glucuronidase reaction product export BILR M7, periplasmatic (BILR_M7tepp)
   BILR M7 [cytosol] => BILR M7 [periplasm]

287. BILR M7 diffusion extracellular to periplasm (BILR_M7tex)
   BILR M7 [extracellular space] <=> BILR M7 [periplasm]

288. Bosentan Glucuronide diffusion extracellular to periplasm (BSN_GLCtex)
   Bosentan Glucuronide [extracellular space] <=> Bosentan Glucuronide [periplasm]

289. Glucuronate transport in via proton symport Bosentan Glucuronide, periplasmatic (BSN_GLCt2pp)
   Bosentan Glucuronide [periplasm] + proton [periplasm] => Bosentan Glucuronide [cytosol] + proton [cytosol]

290. beta-glucuronidase reaction product export Bosentan, periplasmatic (BSNtepp)
   Bosentan [cytosol] => Bosentan [periplasm]

291. Bosentan diffusion extracellular to periplasm (BSNtex)
   Bosentan [extracellular space] <=> Bosentan [periplasm]

292. Biotin diffusion extracellular to periplasm (BTNtex)
   Biotin [extracellular space] <=> Biotin [periplasm]

293. Biotin uptake via permease (reversible), periplasmatic (BTNT5rpp)
   Biotin [periplasm] <=> Biotin [cytosol]

294. butanesulfonate diffusion extracellular to periplasm (BUTSO3tex)
   butanesulfonate [extracellular space] <=> butanesulfonate [periplasm]

295. butanesulfonate transport via ABC system, periplasmatic (BUTSO3abcpp)
   ATP [cytosol] + butanesulfonate [periplasm] + Water [cytosol] => ADP [cytosol] + butanesulfonate [cytosol] + proton [cytosol] + hydrogenphosphate [cytosol]

296. Benzamide transport via proton symport, periplasm (BZAMt2rpp)
   Benzamide [periplasm] + proton [periplasm] <=> Benzamide [cytosol] + proton [cytosol]

297. Benzoic Acid Glucuronide diffusion extracellular to periplasm (BZ_GLCtex)
   Benzoic Acid Glucuronide [extracellular space] <=> Benzoic Acid Glucuronide [periplasm]

298. Glucuronate transport in via proton symport Benzoic Acid Glucuronide, periplasmatic (BZ_GLCt2pp)
   Benzoic Acid Glucuronide [periplasm] + proton [periplasm] => Benzoic Acid Glucuronide [cytosol] + proton [cytosol]

299. beta-glucuronidase reaction product export Benzoate, periplasmatic (BZtepp)
   benzoate [cytosol] => benzoate [periplasm]

300. benzoate diffusion extracellular to periplasm (BZtex)
   benzoate [extracellular space] <=> benzoate [periplasm]

301. chenodeoxycholate diffusion extracellular to periplasm (C02528tex)
   chenodeoxycholate [extracellular space] <=> chenodeoxycholate [periplasm]

302. Bile acid transport, chenodeoxycholate, periplasmatic (BIACt2pp)
   chenodeoxycholate [periplasm] + proton [periplasm] <=> chenodeoxycholate [cytosol] + proton [cytosol]

303. calcium(2+) diffusion extracellular to periplasm (CA2tex), EC 3.6.3.8
   calcium(2+) [extracellular space] <=> calcium(2+) [periplasm]

304. Calcium transport via proton antiport, irreversible, periplasmatic (CAt4ipp)
   calcium(2+) [periplasm] + proton [cytosol] => calcium(2+) [cytosol] + proton [periplasm]

305. S-carboxy ibuprofen glucuronide diffusion extracellular to periplasm (CARIBUPGLU_Stex)
   S-carboxy ibuprofen glucuronide [extracellular space] <=> S-carboxy ibuprofen glucuronide [periplasm]

306. Glucuronate transport in via proton symport (in),S-carboxy ibuprofen glucuronide, periplasmatic (CARIBUPGLU_St2pp)
   S-carboxy ibuprofen glucuronide [periplasm] + proton [periplasm] => S-carboxy ibuprofen glucuronide [cytosol] + proton [cytosol]

307. beta-glucuronidase reaction product export,S-carboxy ibuprofen, periplasmatic (CARIBUP_Stepp)
   S-carboxy ibuprofen [cytosol] => S-carboxy ibuprofen [periplasm]

308. S-carboxy ibuprofen diffusion extracellular to periplasm (CARIBUP_Stex)
   S-carboxy ibuprofen [extracellular space] <=> S-carboxy ibuprofen [periplasm]

309. Cob(I)alamin diffusion extracellular to periplasm (CBL1tex)
   Cob(I)alamin [extracellular space] <=> Cob(I)alamin [periplasm]

310. Cob(1)alamin transport via ABC system, periplasmatic (CBL1abcpp), EC 3.6.3.33
   ATP [cytosol] + Cob(I)alamin [periplasm] + Water [cytosol] => ADP [cytosol] + Cob(I)alamin [cytosol] + proton [cytosol] + hydrogenphosphate [cytosol]

311. Cobalamin secretion, periplasmatic (CBl1tepp)
   Cob(I)alamin [cytosol] => Cob(I)alamin [periplasm]

312. Cob(II)alamin diffusion extracellular to periplasm (CBL2tex)
   Cob(II)alamin [extracellular space] <=> Cob(II)alamin [periplasm]

313. Cob(II)alamin transport via ABC system, periplasmatic (CBL2abcpp)
   ATP [cytosol] + Cob(II)alamin [periplasm] + Water [cytosol] => ADP [cytosol] + Cob(II)alamin [cytosol] + proton [cytosol] + hydrogenphosphate [cytosol]

314. Carbamazepine Glucuronide diffusion extracellular to periplasm (CBZ_GLCtex)
   Carbamazepine Glucuronide [extracellular space] <=> Carbamazepine Glucuronide [periplasm]

315. Glucuronate transport in via proton symport Carbamazepine Glucuronide, periplasmatic (CBZ_GLCt2pp)
   Carbamazepine Glucuronide [periplasm] + proton [periplasm] => Carbamazepine Glucuronide [cytosol] + proton [cytosol]

316. beta-glucuronidase reaction product export Carbamazepine, periplasmatic (CBZtepp)
   Carbamazepine [cytosol] => Carbamazepine [periplasm]

317. Carbamazepine diffusion extracellular to periplasm (CBZtex)
   Carbamazepine [extracellular space] <=> Carbamazepine [periplasm]

318. cadmium transport out via ABC system, periplasmatic (CD2abc1pp)
   ATP [cytosol] + Cadmium [cytosol] + Water [cytosol] => ADP [cytosol] + Cadmium [periplasm] + proton [cytosol] + hydrogenphosphate [cytosol]

319. Cadmium diffusion extracellular to periplasm (CD2tex)
   Cadmium [extracellular space] <=> Cadmium [periplasm]

320. CD6168 Glucuronide diffusion extracellular to periplasm (CD6168_GLCtex)
   CD6168 Glucuronide [extracellular space] <=> CD6168 Glucuronide [periplasm]

321. Glucuronate transport in via proton symport CD6168 Glucuronide, periplasmatic (CD6168_GLCt2pp)
   CD6168 Glucuronide [periplasm] + proton [periplasm] => CD6168 Glucuronide [cytosol] + proton [cytosol]

322. beta-glucuronidase reaction product export CD6168, periplasmatic (CD6168tepp)
   CD6168 [cytosol] => CD6168 [periplasm]

323. CD6168 diffusion extracellular to periplasm (CD6168tex)
   CD6168 [extracellular space] <=> CD6168 [periplasm]

324. L-cysteinylglycine diffusion extracellular to periplasm (CGLYtex)
   L-cysteinylglycine [extracellular space] <=> L-cysteinylglycine [periplasm]

325. L-cysteinylglycine transport via ABC system, periplasmatic (CGLYabcpp)
   ATP [cytosol] + L-cysteinylglycine [periplasm] + Water [cytosol] => ADP [cytosol] + L-cysteinylglycine [cytosol] + proton [cytosol] + hydrogenphosphate [cytosol]

326. Chloramphenicol 3-Glucuronide diffusion extracellular to periplasm (CHLPHNCL_GLCtex)
   Chloramphenicol 3-Glucuronide [extracellular space] <=> Chloramphenicol 3-Glucuronide [periplasm]

327. Glucuronate transport in via proton symport Chloramphenicol 3-Glucuronide, periplasmatic (CHLPHNCL_GLCt2pp)
   Chloramphenicol 3-Glucuronide [periplasm] + proton [periplasm] => Chloramphenicol 3-Glucuronide [cytosol] + proton [cytosol]

328. beta-glucuronidase reaction product export Chloramphenicol, periplasmatic (CHLPHNCLtepp)
   Chloramphenicol [cytosol] => Chloramphenicol [periplasm]

329. Chloramphenicol diffusion extracellular to periplasm (CHLPHNCLtex)
   Chloramphenicol [extracellular space] <=> Chloramphenicol [periplasm]

330. Cholate diffusion extracellular to periplasm (CHOLATEtex)
   Cholate [extracellular space] <=> Cholate [periplasm]

331. Bile acid transport, cholate, periplasmatic (BIACt1pp)
   Cholate [periplasm] + proton [periplasm] <=> Cholate [cytosol] + proton [cytosol]

332. Choline diffusion extracellular to periplasm (CHOLtex)
   Choline [extracellular space] <=> Choline [periplasm]

333. choline transport via proton symport, reversible, periplasmatic (CHLt2rpp)
   Choline [periplasm] + proton [periplasm] <=> Choline [cytosol] + proton [cytosol]

334. Citrate diffusion extracellular to periplasm (CITtex)
   Citrate [extracellular space] <=> Citrate [periplasm]

335. Citrate transport via succinate antiport, periplasmatic (CITt7pp)
   Citrate [periplasm] + Succinate [cytosol] <=> Citrate [cytosol] + Succinate [periplasm]

336. succinate transport via proton symport (2 H), periplasmatic (SUCCt2_2pp)
   2 proton [periplasm] + Succinate [periplasm] => 2 proton [cytosol] + Succinate [cytosol]

337. Succinate transport via diffusion, periplasmatic (SUCCtpp)
   Succinate [cytosol] <=> Succinate [periplasm]

338. Succintate transport via proton symport (3 H), periplasmatic (SUCCt2_3pp)
   3 proton [periplasm] + Succinate [periplasm] => 3 proton [cytosol] + Succinate [cytosol]

339. Succinate diffusion extracellular to periplasm (SUCCtex)
   Succinate [extracellular space] <=> Succinate [periplasm]

340. Carboxycelecoxib Glucuronide diffusion extracellular to periplasm (CLCXB_C_GLCtex)
   Carboxycelecoxib Glucuronide [extracellular space] <=> Carboxycelecoxib Glucuronide [periplasm]

341. Glucuronate transport in via proton symport Carboxycelecoxib Glucuronide, periplasmatic (CLCXB_C_GLCt2pp)
   Carboxycelecoxib Glucuronide [periplasm] + proton [periplasm] => Carboxycelecoxib Glucuronide [cytosol] + proton [cytosol]

342. beta-glucuronidase reaction product export Carboxycelecoxib, periplasmatic (CLCXB_Ctepp)
   Carboxycelecoxib [cytosol] => Carboxycelecoxib [periplasm]

343. Carboxycelecoxib diffusion extracellular to periplasm (CLCXB_Ctex)
   Carboxycelecoxib [extracellular space] <=> Carboxycelecoxib [periplasm]

344. Celecoxib Glucuronide diffusion extracellular to periplasm (CLCXB_GLCtex)
   Celecoxib Glucuronide [extracellular space] <=> Celecoxib Glucuronide [periplasm]

345. Glucuronate transport in via proton symport Celecoxib Glucuronide, periplasmatic (CLCXB_GLCt2pp)
   Celecoxib Glucuronide [periplasm] + proton [periplasm] => Celecoxib Glucuronide [cytosol] + proton [cytosol]

346. beta-glucuronidase reaction product export Celecoxib, periplasmatic (CLCXBtepp)
   Celecoxib [cytosol] => Celecoxib [periplasm]

347. Celecoxib diffusion extracellular to periplasm (CLCXBtex)
   Celecoxib [extracellular space] <=> Celecoxib [periplasm]

348. beta-glucuronidase reaction product export Clopidogrel Carboxylic Acid, periplasmatic (CLOBI_Ctepp)
   Clopidogrel Carboxylic Acid [cytosol] => Clopidogrel Carboxylic Acid [periplasm]

349. Clopidogrel Carboxylic Acid diffusion extracellular to periplasm (CLOBI_Ctex)
   Clopidogrel Carboxylic Acid [extracellular space] <=> Clopidogrel Carboxylic Acid [periplasm]

350. Clopidogrel Acyl-Beta-D-Glucuronide diffusion extracellular to periplasm (CLOBI_GLCtex)
   Clopidogrel Acyl-Beta-D-Glucuronide [extracellular space] <=> Clopidogrel Acyl-Beta-D-Glucuronide [periplasm]

351. Glucuronate transport in via proton symport Clopidogrel Acyl-Beta-D-Glucuronide, periplasmatic (CLOBI_GLCt2pp)
   Clopidogrel Acyl-Beta-D-Glucuronide [periplasm] + proton [periplasm] => Clopidogrel Acyl-Beta-D-Glucuronide [cytosol] + proton [cytosol]

352. Chloride diffusion extracellular to periplasm (CLtex)
   Chloride [extracellular space] <=> Chloride [periplasm]

353. Major Facilitator(MFS) TCDB:2.A.1.14.6, periplasmatic (r2137pp)
   Chloride [periplasm] <=> Chloride [cytosol]

354. carbon dioxide diffusion extracellular to periplasm (CO2tex)
   Carbon dioxide [extracellular space] <=> Carbon dioxide [periplasm]

355. CO2 Transporter via Diffusion, periplasmatic (CO2tpp)
   Carbon dioxide [periplasm] <=> Carbon dioxide [cytosol]

356. Co2+ diffusion extracellular to periplasm (COBALT2tex)
   Co2+ [extracellular space] <=> Co2+ [periplasm]

357. cobalt transport in/out via permease (no H+), periplasmatic (COBALTt5pp)
   Co2+ [cytosol] <=> Co2+ [periplasm]

358. L-Carnitine diffusion extracellular to periplasm (CRNtex)
   L-Carnitine [extracellular space] <=> L-Carnitine [periplasm]

359. Carnitine/butyrobetaine antiporter, periplasmatic (CRNt7pp)
   L-Carnitine [periplasm] + gamma-butyrobetaine [cytosol] <=> L-Carnitine [cytosol] + gamma-butyrobetaine [periplasm]

360. gamma-butyrobetaine diffusion extracellular to periplasm (GBBTNtex)
   gamma-butyrobetaine [extracellular space] <=> gamma-butyrobetaine [periplasm]

361. beta-glucuronidase reaction product export cerivastatin-M1, periplasmatic (CRVSM1tepp)
   cerivastatin-M1 [cytosol] => cerivastatin-M1 [periplasm]

362. cerivastatin-M1 diffusion extracellular to periplasm (CRVSM1tex)
   cerivastatin-M1 [extracellular space] <=> cerivastatin-M1 [periplasm]

363. beta-glucuronidase reaction product export cerivastatin-M23, periplasmatic (CRVSM23tepp)
   cerivastatin-M23 [cytosol] => cerivastatin-M23 [periplasm]

364. cerivastatin-M23 diffusion extracellular to periplasm (CRVSM23tex)
   cerivastatin-M23 [extracellular space] <=> cerivastatin-M23 [periplasm]

365. cytosine diffusion extracellular to periplasm (CSNtex)
   cytosine [extracellular space] <=> cytosine [periplasm]

366. cytosine transport in via proton symport, periplasmatic (CSNt2pp)
   cytosine [periplasm] + proton [periplasm] => cytosine [cytosol] + proton [cytosol]

367. crotonobetaine diffusion extracellular to periplasm (CTBTtex)
   crotonobetaine [extracellular space] <=> crotonobetaine [periplasm]

368. Crotonobetaine transport, periplasmatic (CTBTtpp)
   crotonobetaine [cytosol] => crotonobetaine [periplasm]

369. Cu2+ diffusion extracellular to periplasm (CU2tex)
   Cu2+ [extracellular space] <=> Cu2+ [periplasm]

370. Copper transport via ABC system, periplasmatic (Cuabcpp)
   ATP [cytosol] + Cu2+ [periplasm] + Water [cytosol] => ADP [cytosol] + Cu2+ [cytosol] + proton [cytosol] + hydrogenphosphate [cytosol]

371. Copper export via ATPase, periplasmatic (Cut1pp)
   ATP [cytosol] + Cu2+ [cytosol] + Water [cytosol] => ADP [cytosol] + Cu2+ [periplasm] + proton [cytosol] + hydrogenphosphate [cytosol]

372. cerivastatin-M1-glucuronide diffusion extracellular to periplasm (CVM1GLUCtex)
   cerivastatin-M1-glucuronide [extracellular space] <=> cerivastatin-M1-glucuronide [periplasm]